# Glycerolipid metabolism - Synechococcus sp. JA-3-3Ab
KEGG pathway cya00561
Organism: Synechococcus sp. JA-3-3Ab (Prokaryotes > Bacteria > Cyanobacteriota > Synechococcus)
Derived from the reference map by orthology, which does not show that the pathway is active here.
Class: Metabolism > Lipid metabolism

## Reactions
- 1-Acyl-sn-glycerol 3-phosphate => Phosphatidate. Phosphatidate + CoA <=> 1-Acyl-sn-glycerol 3-phosphate + Acyl-CoA (R02241, EC 2.3.1.51). Catalysed by 1-acyl-sn-glycerol-3-phosphate acyltransferase: CYA_0326.
- UDP-glucose => UDP-6-sulfoquinovose. UDP-glucose + Sulfite <=> UDP-6-sulfoquinovose + H2O (R05775, EC 3.13.1.1). Catalysed by UDP-sulfoquinovose synthase: CYA_0577.
- Acyl phosphate + sn-Glycerol 3-phosphate => 1-Acyl-sn-glycerol 3-phosphate. Acyl phosphate + sn-Glycerol 3-phosphate <=> 1-Acyl-sn-glycerol 3-phosphate + Orthophosphate (R12241, EC 2.3.1.275). Catalysed by acyl phosphate:glycerol-3-phosphate acyltransferase: CYA_1269.
- 1,2-Diacyl-sn-glycerol => Phosphatidate. ATP + 1,2-Diacyl-sn-glycerol <=> ADP + Phosphatidate (R02240, EC 2.7.1.107). Catalysed by diacylglycerol kinase (ATP): dgkA (CYA_1623).
- 1,2-Diacyl-sn-glycerol => 3-D-Glucosyl-1,2-diacylglycerol. UDP-glucose + 1,2-Diacyl-sn-glycerol <=> UDP + 3-D-Glucosyl-1,2-diacylglycerol (R02689, EC 2.4.1.336). Catalysed by 1,2-diacylglycerol 3-beta-glucosyltransferase: CYA_0245.
- 3-D-Glucosyl-1,2-diacylglycerol <=> 1,2-Diacyl-3-beta-D-galactosyl-sn-glycerol (R11080, EC 5.1.3.34). Catalysed by monoglucosyldiacylglycerol epimerase: CYA_0235.
- D-Glycerate => 2-Phospho-D-glycerate. D-Glycerate + ATP <=> 2-Phospho-D-glycerate + ADP (R08572, EC 2.7.1.165). Catalysed by glycerate 2-kinase: CYA_1417.
- Acyl-[acyl-carrier protein] => Acyl phosphate. Acyl-[acyl-carrier protein] + Orthophosphate <=> Acyl phosphate + Acyl-carrier protein (R12240, EC 2.3.1.274). Catalysed by phosphate acyltransferase: plsX (CYA_2367).

## Modules complete in this genome
- Sulfoquinovosyldiacylglycerol (SQDG) biosynthesis, glucose-1P => SQDG (M01048)
